Aminosugar metabolism in Escherichia coli ED1a
Subsystem of AGORA2 Escherichia coli ED1a, a genome-scale metabolic model of Escherichia coli ED1a, version 2.01. It holds 20 reactions and 40 genes.

reaction | equation | compartment | EC | gene rule | PMID
AHEXASE3: Hexosaminidase | N,N-diacetylchitobiose + H2O ⇌ 2 N-acetyl-D-glucosamine | cytosol | 3.2.1.52 | WP_000529298.1 | -
G4E: UDPglucosamine 4-epimerase | UDP-glucosamine ⇌ UDP-galactosamine | cytosol | - | WP_001265443.1 or WP_000026029.1 or ECED1_RS03660 or ECED1_RS12105 or ECED1_RS12095 | -
HEX10: Hexokinase (D-Glucosamine:ATP) | ATP + D-Glucosamine → ADP + D-Glucosamine 6-phosphate + H+ | cytosol | 2.7.1.1, 2.7.1.8 | ECED1_RS13240 or WP_001207098.1 | -
G6PDA: Glucosamine-6-Phosphate Deaminase | D-Glucosamine 6-phosphate + H2O → D-Fructose 6-phosphate + Ammonium | cytosol | 3.5.99.6 | WP_000766886.1 or WP_001237072.1 or ECED1_RS03290 | -
GF6PTA: Glutamine-Fructose-6-Phosphate Transaminase | D-Fructose 6-phosphate + L-glutamine → D-Glucosamine 6-phosphate + L-glutamate | cytosol | 2.6.1.16 | 585397.9.4412.peg | -
ACGAMPM: Phosphoacetylglucosamine Mutase | N-acetyl-D-glucosamine 6-phosphate(2-) ⇌ N-Acetyl-D-glucosamine 1-phosphate | cytosol | 5.4.2.3 | ECED1_RS26455 or WP_000090651.1 or WP_000816471.1 | -
UAGDP: UDP-N-Acetylglucosamine Diphosphorylase | N-Acetyl-D-glucosamine 1-phosphate + H+ + UTP → Diphosphate + UDP-N-acetyl-alpha-D-glucosamine(2-) | cytosol | 2.7.7.23 | 585397.9.4413_5_4.peg | -
UAG2E: UDP-N-acetylglucosamine 2-epimerase | UDP-N-acetyl-alpha-D-glucosamine(2-) ⇌ UDP-N-acetyl-D-mannosamine | cytosol | 5.1.3.14 | ECED1_RS22530 or WP_000866670.1 | -
UACMAMO: UDP-N-acetyl-D-mannosamine oxidoreductase | H2O + 2 NAD+ + UDP-N-acetyl-D-mannosamine → 3 H+ + 2 NADH + UDP-N-acetyl-D-mannosaminouronate | cytosol | 1.1.1.336 | WP_000006614.1 or ECED1_RS22535 | -
UAG2EMA: UDP-N-acetyl-D-glucosamine 2-epimerase (Hydrolysis) | H2O + UDP-N-acetyl-alpha-D-glucosamine(2-) ⇌ N-acetyl-D-mannosamine + H+ + UDP | cytosol | 3.2.1.183, 5.1.3.14, 5.1.3.7 | ECED1_RS22530 or WP_000866670.1 | -
ACNAMS: N-acetylneuraminate synthase | N-acetyl-D-mannosamine + H2O + Phosphoenolpyruvate → N-acetylneuraminate + phosphate | cytosol | 2.5.1.56, 4.1.3.19 | WP_001001003.1 | -
ACNML: N-Acetylneuraminate lyase | N-acetylneuraminate → N-acetyl-D-mannosamine + Pyruvate | cytosol | 4.1.3.3 | (WP_001149832.1 or WP_000224708.1 or ECED1_RS19565 or ECED1_RS24760) or (ECED1_RS24760 or WP_001149832.1 or WP_000224708.1 or ECED1_RS19565) | -
AMANK: N-Acetyl-D-Mannosamine Kinase | N-acetyl-D-mannosamine + ATP → N-acetyl-D-mannosamine 6-phosphate(2-) + ADP + H+ | cytosol | 2.7.1.60 | WP_000209057.1 or ECED1_RS19550 or ECED1_RS24765 or WP_000629090.1 | -
ACNAM9PL: N-Acetylneuraminate 9-Phosphate Pyruvate-Lyase (Pyruvate-Phosphorylating) | N-acetyl-D-mannosamine 6-phosphate(2-) + H2O + Phosphoenolpyruvate → N-Acetylneuraminate 9-phosphate + phosphate | cytosol | 2.5.1.57 | WP_001001003.1 | -
AMANAPEr: N-acetylmannosamine 6-phosphate epimerase | N-acetyl-D-mannosamine 6-phosphate(2-) ⇌ N-acetyl-D-glucosamine 6-phosphate(2-) | cytosol | 5.1.3.9 | ECED1_RS19555 or WP_000859649.1 or ECED1_RS25220 | -
AGDC: N-Acetylglucosamine-6-Phosphate Deacetylase | N-acetyl-D-glucosamine 6-phosphate(2-) + H2O → Acetate + D-Glucosamine 6-phosphate | cytosol | 3.5.1.25 | WP_000271162.1 or WP_016237555.1 or ECED1_RS03285 | -
AMAPH: N-Acetyl-D-mannosamine 6-phosphate hydrolase | N-acetyl-D-mannosamine + phosphate ⇌ N-acetyl-D-mannosamine 6-phosphate(2-) + H2O | cytosol | - | WP_001298457.1 | -
UAG4E: UDP-N-Acetylglucosamine 4-Epimerase | UDP-N-acetyl-alpha-D-glucosamine(2-) ⇌ UDP-N-acetyl-D-galactosamine(2-) | cytosol | 5.1.3.7 | ECED1_RS03660 or (WP_001265443.1 or WP_000026029.1 or ECED1_RS03660 or ECED1_RS12095 or ECED1_RS12105) | -
UAGAAT: UDP-N-acetylglucosamine acyltransferase | (R)-3-Hydroxytetradecanoyl-[acyl-carrier protein] + UDP-N-acetyl-alpha-D-glucosamine(2-) ⇌ acyl carrier protein + UDP-3-O-(3-hydroxytetradecanoyl)-N-acetylglucosamine | cytosol | 2.3.1.129 | WP_000565966.1 or ECED1_RS00960 | -
UAGCVT_r: UDP-N-acetylglucosamine 1-carboxyvinyltransferase (EC 2.5.1.7) | Phosphoenolpyruvate + UDP-N-acetyl-alpha-D-glucosamine(2-) ⇌ phosphate + UDP-N-acetyl-3-O-(1-carboxyvinyl)-D-glucosamine | cytosol | 2.5.1.7 | WP_000357259.1 or ECED1_RS19420 | -